A KEGG organism pathway
Organism: Paenibacillus terrae (Prokaryotes > Bacteria > Bacilli > Paenibacillus)
Projected from a reference pathway through KEGG orthologs, so not all of it need apply to this organism.

[Reactions]
- Catechol => 2-Hydroxymuconate semialdehyde. Catechol + Oxygen <=> 2-Hydroxymuconate semialdehyde (R00816, EC 1.13.11.2). Catalysed by catechol 2,3-dioxygenase: HPL003_20810.
- Acetaldehyde => Acetyl-CoA. Acetaldehyde + CoA + NAD+ <=> Acetyl-CoA + NADH + H+ (R00228, EC 1.2.1.10). Catalysed by acetaldehyde dehydrogenase / alcohol dehydrogenase: HPL003_24230.
- 4-Methylcatechol => 2-Hydroxy-5-methyl-cis,cis-muconic semialdehyde. 4-Methylcatechol + Oxygen <=> 2-Hydroxy-5-methyl-cis,cis-muconic semialdehyde (R05295, EC 1.13.11.2). Catalysed by catechol 2,3-dioxygenase: HPL003_20810.
- trans-Cinnamate => cis-3-(3-Carboxyethenyl)-3,5-cyclohexadiene-1,2-diol. trans-Cinnamate + Oxygen + NADH + H+ <=> cis-3-(3-Carboxyethenyl)-3,5-cyclohexadiene-1,2-diol + NAD+ (R06783, EC 1.14.12.19). Catalysed by 3-phenylpropionate/trans-cinnamate dioxygenase ferredoxin reductase component: HPL003_05940.
- 2-Carboxy-2,5-dihydro-5-oxofuran-2-acetate => 2-Oxo-2,3-dihydrofuran-5-acetate. 2-Carboxy-2,5-dihydro-5-oxofuran-2-acetate <=> 2-Oxo-2,3-dihydrofuran-5-acetate + CO2 (R03470, EC 4.1.1.44). Catalysed by 4-carboxymuconolactone decarboxylase: HPL003_16560.
- 2,3-Dihydroxytoluene => 2-Hydroxy-6-keto-2,4-heptadienoate. 2,3-Dihydroxytoluene + Oxygen <=> 2-Hydroxy-6-keto-2,4-heptadienoate (R04089, EC 1.13.11.2). Catalysed by catechol 2,3-dioxygenase: HPL003_20810.
- Phenol => 4-Hydroxybenzoate. 4-Hydroxybenzoate <=> Phenol + CO2 (R01238, EC 4.1.1.61). Catalysed by vanillate/4-hydroxybenzoate decarboxylase subunit C: HPL003_09580; flavin prenyltransferase: HPL003_09575, HPL003_23410; vanillate/4-hydroxybenzoate decarboxylase subunit D: HPL003_09585.
- 3-Vinylcatechol => 2-Hydroxy-6-oxoocta-2,4,7-trienoate. 3-Vinylcatechol + Oxygen <=> 2-Hydroxy-6-oxoocta-2,4,7-trienoate (R05404, EC 1.13.11.2). Catalysed by catechol 2,3-dioxygenase: HPL003_20810.
- Phenylpropanoate => cis-3-(Carboxy-ethyl)-3,5-cyclo-hexadiene-1,2-diol. Phenylpropanoate + Oxygen + NADH + H+ <=> cis-3-(Carboxy-ethyl)-3,5-cyclo-hexadiene-1,2-diol + NAD+ (R06782, EC 1.14.12.19). Catalysed by 3-phenylpropionate/trans-cinnamate dioxygenase ferredoxin reductase component: HPL003_05940.
- 1-Hydroxymethylnaphthalene => 1-Naphthaldehyde. 1-Hydroxymethylnaphthalene + NAD+ <=> 1-Naphthaldehyde + NADH + H+ (R06917, EC 1.1.1.1). Catalysed by acetaldehyde dehydrogenase / alcohol dehydrogenase: HPL003_24230; alcohol dehydrogenase: HPL003_11415.
- (2-Naphthyl)methanol => 2-Naphthaldehyde. (2-Naphthyl)methanol + NAD+ <=> 2-Naphthaldehyde + NADH + H+ (R06927, EC 1.1.1.1). Catalysed by acetaldehyde dehydrogenase / alcohol dehydrogenase: HPL003_24230; alcohol dehydrogenase: HPL003_11415.

This pathway is Degradation of aromatic compounds - Paenibacillus terrae.
KEGG pathway pta01220
Class: Pathway map
